521006.8 (emmamglass/PATHGENN): Lipopolysaccharide biosynthesis
Organism: Neisseria gonorrhoeae NCCP11945
16 reactions and 19 genes.
The model file names no subsystems; reactions are grouped by the subsystem or pathway that their identifiers have in BiGG, VMH, KEGG or MetaCyc, so a group may be only a fragment of its pathway.
The model names genes by KEGG entries, such as ngk:NGK_0565. These are probably homologs, not this organism's own genes.

1. ADP-D-glycero-D-manno-heptose 6-epimerase, EC 5.1.3.20
   ADP-D-glycero-D-manno-heptose <-> ADP-L-glycero-D-manno-heptose  (cytosol)
   Genes: ngk:NGK_0565

2. sedoheptulose 7-phosphate isomerase, EC 5.3.1.28
   Sedoheptulose7-phosphate <-> D-Glycero-D-manno-heptose7-phosphate  (cytosol)
   Genes: ngo:NGO1986

3. D-glycero-D-manno-heptose 7-phosphate kinase, EC 2.7.1.167
   D-Glycero-D-manno-heptose7-phosphate + ATP <-> D-Glycero-D-manno-heptose1-7-bisphosphate + ADP + H+  (cytosol)
   Genes: ngo:NGO0402

4. D-glycero-alpha-D-manno-heptose 7-phosphate aldose-ketose-isomerase, EC 5.3.1.28
   Sedoheptulose7-phosphate <-> (5R)-5-[(1R)-1-hydroxy-2-(phosphonatooxy)ethyl]-alpha-D-lyxopyranose  (cytosol)
   Genes: ngo:NGO1986

5. 2-Dehydro-3-deoxy-D-octonate-8-phosphate, EC 2.5.1.55, 4.1.2.16
   H2O + Phosphoenolpyruvate + D-Arabinose5-phosphate -> Phosphate + 3-Deoxy-D-manno-octulosonate8-phosphate  (cytosol)
   Genes: ngo:NGO0619

6. 3-Deoxy-Manno-Octulosonate-8-Phosphatase, EC 3.1.3.45
   3-Deoxy-D-manno-octulosonate8-phosphate + H2O -> Phosphate + KDO  (cytosol)
   Genes: ngo:NGO1608

7. CTP:3-deoxy-D-manno-octulosonate cytidylyltransferase, EC 2.7.7.38
   KDO + CTP -> CMP-KDO + PPi + H+  (cytosol)
   Genes: ngo:NGO0245

8. Cmp-3-Deoxy-D-Manno-Oct-2-Ulosonate:(Kdo)-Lipid Iva 3-Deoxy-D-Manno-Oct-2-Ulosonate Transferase, EC 2.4.99.13
   CMP-KDO + KDO-lipid IV(A) <-> kdo2-lipid iva + CMP + H+  (cytosol)
   Genes: hor:Hore_18890 or ngk:NGK_2338

9. LAUROYLACYLTRAN-RXN, EC 2.3.1.-, 2.3.1.241
   kdo2-lipid iva + Dodecanoyl-ACP <-> Lauroyl-KDO2-lipid IV(A) + ACP  (cytosol)
   Genes: ngo:NGO0105 or ngk:NGK_0206

10. Endotoxin Synthesis (myristoyl transferase), EC 2.3.1.-
   kdo2-lipid a + ACP <-> Lauroyl-KDO2-lipid IV(A) + Myristoyl-ACP  (cytosol)
   Genes: btrh:F543_17070

11. (R)-3-Hydroxytetradecanoly-[Acyl-Carrier-Protein]:Udp-N-Acetyl-Glucosamine 3-O-(3-Hydroxytetradecanoyl)Transferase, EC 2.3.1.129
   UDP-N-acetylglucosamine + H+ + HMA <-> UDP-3-O-(beta-hydroxymyristoyl)-N-acetylglucosamine + ACP  (cytosol)
   Genes: ngo:NGO1806

12. LpxC deacetylase, EC 3.5.1.108
   UDP-3-O-(beta-hydroxymyristoyl)-N-acetylglucosamine + H2O <-> UDP-3-O-(beta-hydroxymyristoyl)-D-glucosamine + Acetate  (cytosol)
   Genes: ngk:NGK_2163 or bhd:BHYOB78_09730

13. (3R)-3-Hydroxymyristoyl-[Acyl-Carrier Protein]:Udp-3-O-[(3R)-3-Hydroxymyristoyl]-Alpha-D-Glucosamine N-Acetyltransferase, EC 2.3.1.191
   UDP-2,3-bis(3-hydroxytetradecanoyl)glucosamine + ACP <-> UDP-3-O-(beta-hydroxymyristoyl)-D-glucosamine + HMA  (cytosol)
   Genes: ngk:NGK_2471

14. Cmp-3-Deoxy-D-Manno-Oct-2-Ulosonate:Lipid Iva 3-Deoxy-D-Manno-Oct-2-Ulosonate Transferase, EC 2.4.99.12
   Lipid IV(A) + CMP-KDO <-> KDO-lipid IV(A) + CMP + H+  (cytosol)
   Genes: hor:Hore_18890 or ngk:NGK_2338

15. Udp-2,3-Bis(3-Hydroxytetradecanoyl)Glucosamine:2,3-Bis-(3-Hydroxytetradecanoyl)-Alpha-D-Glucosaminyl-1-Phosphate 2,3-Bis(3-Hydroxytetradecanoyl)-Glucosaminyltransferase, EC 2.4.1.182
   UDP-2,3-bis(3-hydroxytetradecanoyl)glucosamine + Lipid X <-> Lipid A disaccharide + UDP  (cytosol)
   Genes: ngk:NGK_2492 or bacc:BRDCF_p905

16. Lipid-A 4'-Kinase, EC 2.7.1.130
   Lipid A disaccharide + ATP <-> ADP + H+ + Lipid IV(A)  (cytosol)
   Genes: vei:Veis_4893 or ngk:NGK_0376